Bacteroides_fragilis (ChildrenGutMicrobialGEMs): Streptomycin biosynthesis
Organism: Bacteroides fragilis
6 reactions.

1. dTTP:alpha-D-glucose-1-phosphate thymidylyltransferase (rxn01675), EC 2.7.7.24
   TTP + Glucose-1-phosphate ⇌ PPi + dTDPglucose  (cyrosol)

2. dTDPglucose 4,6-hydro-lyase (rxn01997), EC 4.2.1.46
   dTDPglucose → H2O + dTDP-4-oxo-6-deoxy-D-glucose  (cyrosol)

3. dTDP-4-dehydro-6-deoxy-D-glucose 3,5-epimerase (rxn02000), EC 5.1.3.13
   dTDP-4-oxo-6-deoxy-D-glucose ⇌ dTDP-4-oxo-L-rhamnose  (cyrosol)

4. dTDP-6-deoxy-L-mannose:NADP+ 4-oxidoreductase (rxn02003), EC 1.1.1.133
   NADP + dTDP-rhamnose ⇌ H+ + NADPH + dTDP-4-oxo-L-rhamnose  (cyrosol)

5. 1D-myo-Inositol 3-phosphate phosphahydrolase (rxn00883), EC 3.1.3.25
   H2O + Inositol 3-phosphate → H+ + Phosphate + L-Inositol  (cyrosol)

6. ATP:D-glucose 6-phosphotransferase (rxn00216), EC 2.7.1.1
   ATP + D-Glucose ⇌ ADP + D-glucose-6-phosphate  (cyrosol)